Gut microbiome atlas model msp_1093: Drug metabolism - other enzymes
Organism: [Clostridium] sp. 27 14 (metagenomic species pangenome msp_1093)
7 reactions.
The model file names no subsystems; reactions are grouped by the subsystem or pathway that their identifiers have in BiGG, VMH, KEGG or MetaCyc, so a group may be only a fragment of its pathway.

1. ATP:5-fluorouridine 5'-phosphotransferase (rxn11760), EC 2.7.1.48
   ATP + 5-Fluorouridine <=> ADP + 5-Fluorouridine monophosphate  (cytosol)

2. 6-thioinosine 5'-monophosphate:diphosphate (rxn11765), EC 2.4.2.8
   PRPP + Mercaptopurine <=> PPi + 6-Thioinosine 5'-monophosphate  (cytosol)

3. 6-thioinosine 5'-monophosphate:NAD+ oxidoreductase (rxn11768), EC 1.1.1.205
   H2O + NAD + 6-Thioinosine 5'-monophosphate <=> NADH + H+ + 6-Thioxanthine 5'-monophosphate  (cytosol)

4. 6-methylthiopurine 5'-monophosphate ribonucleotide:diphosphate (rxn11766), EC 2.4.2.8
   PRPP + 6-Methylmercaptopurine => PPi + 6-Methylthioinosine-5'-monophosphate  (cytosol)

5. 6-thioguanosine monophosphate:diphosphate (rxn11773), EC 2.4.2.8
   PRPP + Thioguanine <=> PPi + 6-Thioguanosine monophosphate  (cytosol)

6. 6-thioxanthine 5'-monophosphate:L-glutamine amido-ligase (rxn11772), EC 6.3.5.2
   PPi + AMP + L-Glutamate + H+ + 6-Thioguanosine monophosphate => H2O + ATP + L-Glutamine + 6-Thioxanthine 5'-monophosphate  (cytosol)

7. SN38 glucuronide glucuronosohydrolase (rxn11788), EC 3.2.1.31
   H2O + SN-38G => Glucuronate + SN-38  (cytosol)